# Chloroalkane and chloroalkene degradation - Listeria monocytogenes SLCC2372 (serotype 1/2c)
KEGG pathway lmx00625
Organism: Listeria monocytogenes SLCC2372 (serotype 1/2c) (Prokaryotes > Bacteria > Bacilli > Listeria)
Projected from a reference pathway through KEGG orthologs, so not all of it need apply to this organism.
Class: Metabolism > Xenobiotics biodegradation and metabolism

Reactions:
- trans-3-Chloro-2-propene-1-ol => trans-3-Chloroallyl aldehyde. trans-3-Chloro-2-propene-1-ol + NAD+ <=> trans-3-Chloroallyl aldehyde + NADH + H+ (R05233, EC 1.1.1.1). Catalysed by acetaldehyde dehydrogenase / alcohol dehydrogenase: adhE (LMOSLCC2372_1699).
- cis-3-Chloro-2-propene-1-ol => cis-3-Chloroallyl aldehyde. cis-3-Chloro-2-propene-1-ol + NAD+ <=> cis-3-Chloroallyl aldehyde + NADH + H+ (R05234, EC 1.1.1.1). Catalysed by acetaldehyde dehydrogenase / alcohol dehydrogenase: adhE.
